AGORA2 Lactococcus garvieae IPLA 31405: Tyrosine metabolism
Organism: Lactococcus garvieae IPLA 31405
7 reactions and 12 genes.
Reactions are grouped by the subsystem they have in other AGORA2 strains.

1. 3, 4-Dihydroxyphenylethyleneglycol:NAD+ Oxidoreductase (34DHOXPEGOX), EC 1.1.1.1
   3,4-Dihydroxymandelaldehyde + proton + Nicotinamide adenine dinucleotide - reduced <=> 3,4-Dihydroxyphenylethyleneglycol + Nicotinamide adenine dinucleotide  (cytoplasm)
   Genes: Y7C_RS06580 or Y7C_RS00715 or WP_003133355.1 or WP_003133786.1

2. 3-Hydroxyphenylacetate,NADH:oxygen oxidoreductase (3-hydroxylating) (3HPHACOX), EC 1.14.13.3
   3-Hydroxyphenylacetate + proton + Nicotinamide adenine dinucleotide - reduced + O2 => (3,4-dihydroxyphenyl)acetate + Water + Nicotinamide adenine dinucleotide  (cytoplasm)
   Genes: Y7C_RS02295

3. 3-Maleylpyruvate cis-trans-isomerase (MPTI)
   Maleylpyruvate <=> 3-Fumarylpyruvate  (cytoplasm)
   Genes: WP_035002181.1

4. ATP:[protein]-L-tyrosine O-phosphotransferase (receptor-type) (PTPT)
   ATP + proton + Protein tyrosine <=> Protein Tyrosine Phosphate + ADP  (cytoplasm)
   Genes: I6G86_RS09550

5. Tyrosine Transaminase (TYRTA), EC 2.6.1.1, 2.6.1.5, 2.6.1.57, 2.6.1.9
   2-Oxoglutarate + L-tyrosine <=> 3-(4-hydroxyphenyl)pyruvate + L-glutamate  (cytoplasm)
   Genes: 1181234.4.1937_18.peg or 1181234.4.41_21.peg or 1181234.4.511_21.peg

6. 4-Hydroxyphenylpyruvate:oxygen oxidoreductase (decarboxylating) (34HPPORdc)
   2 3-(4-hydroxyphenyl)pyruvate + O2 => 2 4-hydroxyphenylacetate + 2 Carbon dioxide  (cytoplasm)
   Genes: WP_004257369.1 or Y7C_RS06710

7. 4-hydroxyphenylacetate,nadh[c]:oxygen oxidoreductase (3-hydroxylating) (4HP34DHPD), EC 1.14.13.3
   4-hydroxyphenylacetate + proton + Nicotinamide adenine dinucleotide - reduced + O2 => (3,4-dihydroxyphenyl)acetate + Water + Nicotinamide adenine dinucleotide  (cytoplasm)
   Genes: Y7C_RS02295

Genes: Y7C_RS06580, Y7C_RS00715, WP_003133355.1, WP_003133786.1, WP_004257369.1, Y7C_RS06710, Y7C_RS02295, WP_035002181.1, I6G86_RS09550, 1181234.4.1937_18.peg, 1181234.4.41_21.peg, 1181234.4.511_21.peg